Phenylpropanoid biosynthesis in Helicobacter pylori Hp A 11
Subsystem of AGORA2 Helicobacter pylori Hp A 11, a genome-scale metabolic model of Helicobacter pylori Hp A 11, version 2.01. It holds 4 reactions and 2 genes.
Reactions are grouped by the subsystem they have in other AGORA2 strains.

- Coniferaldehyde + H2O + NADP+ <=> Ferulate + 2 H+ + NADPH in the cytoplasm. Coniferyl aldehyde:NADP oxidoreductase, encoded by WP_003014230.1 or HPHPA11_RS04895.
- Coniferaldehyde + H2O + NAD+ <=> Ferulate + 2 H+ + NADH in the cytoplasm. Coniferyl aldehyde:NAD oxidoreductase, encoded by WP_003014230.1 or HPHPA11_RS04895.
- H2O + NADP+ + Sinapaldehyde <=> 2 H+ + NADPH + Sinapate in the cytoplasm. sinapoyl aldehyde:NADP oxidoreductase, encoded by HPHPA11_RS04895 or WP_003014230.1.
- H2O + NAD+ + Sinapaldehyde <=> 2 H+ + NADH + Sinapate in the cytoplasm. sinapoyl aldehyde:NAD oxidoreductase, encoded by HPHPA11_RS04895 or WP_003014230.1.

Genes: WP_003014230.1, HPHPA11_RS04895